beta-Alanine metabolism in Shigella flexneri 2002017
Subsystem of AGORA 1.03 Shigella flexneri 2002017, a genome-scale metabolic model of Shigella flexneri 2002017. It holds 3 reactions and 4 genes.

1. Aminobutyraldehyde Dehydrogenase, EC 1.2.1.-, 1.2.1.19, 1.2.1.3
   4-Aminobutanal + H2O + NAD+ => 4-Aminobutanoate + 2 H+ + NADH  (cytosol)
   Genes: g.2556.peg.1491 or g.2556.peg.3704 or g.2556.peg.1385

2. Aspartate 1-Decarboxylase, EC 4.1.1.11, 4.1.1.15
   L-aspartate(1-) + H+ => beta-alanine + CO2  (cytosol)
   Genes: 591020.3.peg.143

3. Beta-Aminopropion Aldehyde:NAD+ Oxidoreductase
   beta-Aminopropion aldehyde + H2O + NAD+ => beta-alanine + 2 H+ + NADH  (cytosol)
   Genes: g.2556.peg.1385